Path2Models BMID000000140725: Phenylalanine, tyrosine and tryptophan biosynthesis
Organism: Rickettsia typhi (strain ATCC VR-144 / Wilmington)
7 reactions and 1 gene.
The model assigns no subsystems; reactions are grouped by the KEGG pathway of their KEGG reaction, so a group may be only a fragment of its pathway. Arrows are two-way because the pipeline did not curate directions.

1. L-Phenylalanine:2-oxoglutarate aminotransferase, EC 2.6.1.1, 2.6.1.24, 2.6.1.42, 2.6.1.5, 2.6.1.57, 2.6.1.58, 2.6.1.60, 2.6.1.7, 2.6.1.9
   2-oxoglutarate + L-phenylalanine <=> keto-phenylpyruvate + L-glutamate  (intracellular)
   Genes: RT0046

2. L-tyrosine:2-oxoglutarate aminotransferase, EC 2.6.1.1, 2.6.1.5, 2.6.1.57, 2.6.1.9
   2-oxoglutarate + L-tyrosine zwitterion <=> 3-(4-hydroxyphenyl)pyruvate + L-glutamate  (intracellular)
   Genes: RT0046

3. L-Tyrosine:oxygen oxidoreductase (deaminating), EC 1.4.3.2
   H(+) + H2O + dioxygen + L-tyrosine zwitterion <=> H(+) + NH4(+) + 3-(4-hydroxyphenyl)pyruvate + hydrogen peroxide  (intracellular)
   Genes: RT0046

4. L-tyrosine:pyruvate aminotransferase, EC 2.6.1.58
   pyruvate + L-tyrosine zwitterion <=> 3-(4-hydroxyphenyl)pyruvate + L-alanine zwitterion  (intracellular)
   Genes: RT0046

5. L-phenylalanine:pyruvate aminotransferase, EC 2.6.1.58
   pyruvate + L-phenylalanine <=> keto-phenylpyruvate + L-alanine zwitterion  (intracellular)
   Genes: RT0046

6. L-phenylalanine:NAD+ oxidoreductase (deaminating), EC 1.4.1.20, 1.4.1.9
   H2O + NAD(+) + L-phenylalanine <=> H(+) + NADH(2-) + NH4(+) + keto-phenylpyruvate  (intracellular)
   Genes: RT0046

7. L-Phenylalanine:oxygen oxidoreductase (deaminating), EC 1.4.3.2
   H2O + dioxygen + L-phenylalanine <=> NH4(+) + keto-phenylpyruvate + hydrogen peroxide  (intracellular)
   Genes: RT0046